# Metabolic pathways - Acinetobacter sp. DUT-2 (part 5 of 7)
KEGG pathway acw01100
Organism: Acinetobacter sp. DUT-2 (Prokaryotes > Bacteria > other Gammaproteobacteria > Acinetobacter)
Genes are placed on KEGG's reference pathway by orthology. The organism may not use every step.
Only part of this genome's gene assignments is listed here.

[Further reactions]
* D-Erythrose 4-phosphate + Glycerone phosphate <=> Sedoheptulose 1,7-bisphosphate. Sedoheptulose 1,7-bisphosphate <=> Glycerone phosphate + D-Erythrose 4-phosphate (R01829, EC 4.1.2.13). Catalysed by fructose-bisphosphate aldolase, class II: A0J50_09660.
* L-Methionine <=> S-Adenosyl-L-methionine. Orthophosphate + Diphosphate + S-Adenosyl-L-methionine <=> ATP + L-Methionine + H2O (R00177, EC 2.5.1.6). Catalysed by S-adenosylmethionine synthetase: A0J50_09795.
* 5'-Methylthioadenosine <=> 5-Methylthio-D-ribose. 5'-Methylthioadenosine + H2O <=> Adenine + 5-Methylthio-D-ribose (R01401, EC 3.2.2.9). Catalysed by adenosylhomocysteine nucleosidase: A0J50_13600, A0J50_17570.
* 5'-Methylthioadenosine <=> S-Methyl-5-thio-D-ribose 1-phosphate. 5'-Methylthioadenosine + Orthophosphate <=> Adenine + S-Methyl-5-thio-D-ribose 1-phosphate (R01402, EC 2.4.2.28). Catalysed by purine-nucleoside/S-methyl-5'-thioadenosine phosphorylase / adenosine deaminase: A0J50_13300.
* 4-Methylthio-2-oxobutanoic acid <=> L-Methionine. 4-Methylthio-2-oxobutanoic acid + L-Glutamate <=> L-Methionine + 2-Oxoglutarate (R07396, EC 2.6.1.57). Catalysed by aromatic-amino-acid transaminase: A0J50_17315.
* 5-Oxopentanoate <=> Glutarate. 5-Oxopentanoate + NAD+ + H2O <=> Glutarate + NADH + H+ (R02401, EC 1.2.1.20). Catalysed by succinate-semialdehyde dehydrogenase / glutarate-semialdehyde dehydrogenase: gabD (A0J50_00960), gabD (A0J50_13235).
* Chorismate <=> Isochorismate (R01717, EC 5.4.4.2). Catalysed by isochorismate synthase: A0J50_05205.
* L-Lysine <=> D-Lysine (R00460, EC 5.1.1.10). Catalysed by amino-acid racemase: A0J50_06040; amino-acid racemase: A0J50_10810.
* Hydroxypyruvate <=> D-Glycerate. D-Glycerate + NAD+ <=> Hydroxypyruvate + NADH + H+ (R01388, EC 1.1.1.81). Catalysed by glyoxylate/hydroxypyruvate/2-ketogluconate reductase: A0J50_05805.
* 2-Phosphoglycolate <=> Glycolate. 2-Phosphoglycolate + H2O <=> Glycolate + Orthophosphate (R01334, EC 3.1.3.18). Catalysed by phosphoglycolate phosphatase: A0J50_00365, A0J50_13395, A0J50_15475, A0J50_16140.
* Hydroxypyruvate <=> D-Glycerate. D-Glycerate + NADP+ <=> Hydroxypyruvate + NADPH + H+ (R01392, EC 1.1.1.79, 1.1.1.81). Catalysed by glyoxylate/hydroxypyruvate/2-ketogluconate reductase: A0J50_05805.
* Glycine <=> Ammonia. Glycine + Tetrahydrofolate + NAD+ <=> 5,10-Methylenetetrahydrofolate + Ammonia + CO2 + NADH + H+ (R01221, EC 1.4.1.27). Catalysed by dihydrolipoyl dehydrogenase: A0J50_02540, A0J50_03805, A0J50_09030; glycine cleavage system H protein: A0J50_09730.
* Uridine <=> alpha-D-Ribose 1-phosphate. Uridine + Orthophosphate <=> Uracil + alpha-D-Ribose 1-phosphate (R01876, EC 2.4.2.2). Catalysed by purine/pyrimidine-nucleoside phosphorylase: A0J50_15875.
* D-Ribulose 1-phosphate <=> Glycerone phosphate. D-Ribulose 1-phosphate <=> Glycerone phosphate + Glycolaldehyde (R12696, EC 4.1.2.17). Catalysed by L-fuculose-phosphate aldolase: A0J50_16640.
* Demethylmenaquinol <=> Menaquinol. Demethylmenaquinol + S-Adenosyl-L-methionine <=> Menaquinol + S-Adenosyl-L-homocysteine (R09736, EC 2.1.1.163). Catalysed by demethylmenaquinone methyltransferase / 2-methoxy-6-polyprenyl-1,4-benzoquinol methylase: A0J50_15730.
* UDP-glucose <=> UDP-glucuronate. UDP-glucose + H2O + 2 NAD+ <=> UDP-glucuronate + 2 NADH + 2 H+ (R00286, EC 1.1.1.22). Catalysed by UDPglucose 6-dehydrogenase: A0J50_17350, A0J50_17410.
* trans-Cinnamate <=> cis-3-(3-Carboxyethenyl)-3,5-cyclohexadiene-1,2-diol. trans-Cinnamate + Oxygen + NADH + H+ <=> cis-3-(3-Carboxyethenyl)-3,5-cyclohexadiene-1,2-diol + NAD+ (R06783, EC 1.14.12.19). Catalysed by 3-phenylpropionate/trans-cinnamate dioxygenase ferredoxin reductase component: A0J50_12695, A0J50_18470; 3-phenylpropionate/trans-cinnamate dioxygenase ferredoxin component: A0J50_06070.
* Coproporphyrin III <=> Fe-coproporphyrin III. Fe-coproporphyrin III + 2 H+ <=> Coproporphyrin III + Fe2+ (R11329, EC 4.99.1.9). Catalysed by protoporphyrin/coproporphyrin ferrochelatase: A0J50_15585.
* L-Formylkynurenine <=> L-Kynurenine. L-Formylkynurenine + H2O <=> Formate + L-Kynurenine (R01959, EC 3.5.1.9). Catalysed by arylformamidase: A0J50_07400.
* 3-Hydroxy-L-kynurenine <=> 3-Hydroxyanthranilate. 3-Hydroxy-L-kynurenine + H2O <=> 3-Hydroxyanthranilate + L-Alanine (R02668, EC 3.7.1.3). Catalysed by kynureninase: A0J50_07390.
* D-Mannose 6-phosphate <=> D-Mannose 1-phosphate (R01818, EC 5.4.2.8). Catalysed by phosphomannomutase: A0J50_17340; phosphomannomutase / phosphoglucomutase: A0J50_13085.
* Oxaloacetate <=> L-Aspartate. L-Aspartate + 2-Oxoglutarate <=> Oxaloacetate + L-Glutamate (R00355, EC 2.6.1.1). Catalysed by aspartate aminotransferase: A0J50_04655.
* Pyruvate <=> L-Alanine. L-Alanine + 2-Oxoglutarate <=> Pyruvate + L-Glutamate (R00258, EC 2.6.1.2). Catalysed by alanine-synthesizing transaminase: A0J50_10100.
* Indoleglycerol phosphate <=> Indole. Indoleglycerol phosphate <=> Indole + D-Glyceraldehyde 3-phosphate (R02340, EC 4.2.1.20). Catalysed by tryptophan synthase beta chain: A0J50_02855, A0J50_09085.
* Acetate <=> Acetyl-CoA. ATP + Acetate + CoA <=> AMP + Diphosphate + Acetyl-CoA (R00235, EC 6.2.1.1). Catalysed by acetyl-CoA synthetase: A0J50_17160.
* 5,10-Methylenetetrahydrofolate <=> 5-Methyltetrahydrofolate. 5-Methyltetrahydrofolate + NAD+ <=> 5,10-Methylenetetrahydrofolate + NADH + H+ (R07168, EC 1.5.1.54). Catalysed by methylenetetrahydrofolate reductase (NADH): A0J50_05380, A0J50_08355.
* D-Glyceraldehyde 3-phosphate <=> 3-Phospho-D-glycerate. D-Glyceraldehyde 3-phosphate + NADP+ + H2O <=> 3-Phospho-D-glycerate + NADPH + H+ (R01058, EC 1.2.1.9). Catalysed by glyceraldehyde-3-phosphate dehydrogenase (NADP+): A0J50_15035.
* O-Phospho-L-serine <=> N-[(2S)-2-Amino-2-carboxyethyl]-L-glutamate. O-Phospho-L-serine + L-Glutamate <=> N-[(2S)-2-Amino-2-carboxyethyl]-L-glutamate + Orthophosphate (R11705, EC 2.5.1.140). Catalysed by N-(2-amino-2-carboxyethyl)-L-glutamate synthase: A0J50_07105.
* N-[(2S)-2-Amino-2-carboxyethyl]-L-glutamate <=> L-2,3-Diaminopropanoate. N-[(2S)-2-Amino-2-carboxyethyl]-L-glutamate + NAD+ + H2O <=> 2-Oxoglutarate + L-2,3-Diaminopropanoate + NADH + H+ (R11655, EC 1.5.1.51). Catalysed by N-[(2S)-2-amino-2-carboxyethyl]-L-glutamate dehydrogenase: A0J50_07100.
* 2-[(L-Alanin-3-ylcarbamoyl)methyl]-3-(2-aminoethylcarbamoyl)-2-hydroxypropanoate <=> Staphyloferrin B. ATP + 2-[(L-Alanin-3-ylcarbamoyl)methyl]-3-(2-aminoethylcarbamoyl)-2-hydroxypropanoate + 2-Oxoglutarate <=> AMP + Diphosphate + Staphyloferrin B (R12312, EC 6.3.2.56). Catalysed by staphyloferrin B/achromobactin synthase: A0J50_07095.
* Thiamin monophosphate <=> Thiamine. Thiamin monophosphate + H2O <=> Thiamine + Orthophosphate (R02135, EC 3.1.3.1, 3.1.3.100). Catalysed by alkaline phosphatase: A0J50_18800; ribosome biogenesis GTPase / thiamine phosphate phosphatase: A0J50_14925.
* Urocanate <=> 4-Imidazolone-5-propanoate. 4-Imidazolone-5-propanoate <=> Urocanate + H2O (R02914, EC 4.2.1.49). Catalysed by urocanate hydratase: A0J50_00280.
* N-Formimino-L-glutamate <=> L-Glutamate. N-Formimino-L-glutamate + H2O <=> L-Glutamate + Formamide (R02285, EC 3.5.3.8). Catalysed by formiminoglutamase: A0J50_00300.
* L-Threonine <=> 2-Oxobutanoate. L-Threonine <=> 2-Oxobutanoate + Ammonia (R00996, EC 4.3.1.19). Catalysed by threonine dehydratase: A0J50_03320, A0J50_07620.
* S-Adenosyl-L-homocysteine <=> S-Ribosyl-L-homocysteine. S-Adenosyl-L-homocysteine + H2O <=> S-Ribosyl-L-homocysteine + Adenine (R00194, EC 3.2.2.9). Catalysed by adenosylhomocysteine nucleosidase: A0J50_13600, A0J50_17570.
* 7,8-Dihydroneopterin 3'-triphosphate <=> 6-Pyruvoyltetrahydropterin. 7,8-Dihydroneopterin 3'-triphosphate <=> 6-Pyruvoyltetrahydropterin + Triphosphate (R04286, EC 4.2.3.12). Catalysed by 6-pyruvoyltetrahydropterin/6-carboxytetrahydropterin synthase: A0J50_09555.
* L-Serine <=> O-Acetyl-L-serine. L-Serine + Acetyl-CoA <=> O-Acetyl-L-serine + CoA (R00586, EC 2.3.1.30). Catalysed by serine O-acetyltransferase: A0J50_10130, A0J50_10445.
* Ammonia <=> L-Glutamine. ATP + L-Glutamate + Ammonia <=> ADP + Orthophosphate + L-Glutamine (R00253, EC 6.3.1.2). Catalysed by glutamine synthetase: glnA (A0J50_05300).
* Very-long-chain acyl-CoA <=> Very-long-chain alpha-carboxyacyl-CoA. ATP + Very-long-chain acyl-CoA + HCO3- <=> ADP + Orthophosphate + Very-long-chain alpha-carboxyacyl-CoA (R13256, EC 6.4.1.-). Catalysed by acetyl-CoA/propionyl-CoA/long-chain acyl-CoA carboxylase, biotin carboxylase, biotin carboxyl carrier protein: A0J50_11045.
* Chorismate <=> Anthranilate. Chorismate + Ammonia <=> Anthranilate + Pyruvate + H2O (R00985, EC 4.1.3.27). Catalysed by anthranilate synthase component II: A0J50_05285.
* Chorismate <=> Anthranilate. Chorismate + L-Glutamine <=> Anthranilate + Pyruvate + L-Glutamate (R00986, EC 4.1.3.27). Catalysed by anthranilate synthase component II: A0J50_05285.
* Anthranilate <=> N-(5-Phospho-D-ribosyl)anthranilate. N-(5-Phospho-D-ribosyl)anthranilate + Diphosphate <=> Anthranilate + 5-Phospho-alpha-D-ribose 1-diphosphate (R01073, EC 2.4.2.18). Catalysed by anthranilate phosphoribosyltransferase: trpD (A0J50_05270).
* N-(5-Phospho-D-ribosyl)anthranilate <=> 1-(2-Carboxyphenylamino)-1-deoxy-D-ribulose 5-phosphate (R03509, EC 5.3.1.24). Catalysed by phosphoribosylanthranilate isomerase: A0J50_02850.
* 1-(2-Carboxyphenylamino)-1-deoxy-D-ribulose 5-phosphate <=> Indoleglycerol phosphate. 1-(2-Carboxyphenylamino)-1-deoxy-D-ribulose 5-phosphate <=> Indoleglycerol phosphate + CO2 + H2O (R03508, EC 4.1.1.48). Catalysed by indole-3-glycerol phosphate synthase: A0J50_05265.
* Indoleglycerol phosphate <=> L-Tryptophan. L-Serine + Indoleglycerol phosphate <=> L-Tryptophan + D-Glyceraldehyde 3-phosphate + H2O (R02722, EC 4.2.1.20). Catalysed by tryptophan synthase beta chain: A0J50_02855, A0J50_09085.
* (2R)-3-Sulfolactate <=> 3-Sulfopyruvate. (2R)-3-Sulfolactate + NAD+ <=> 3-Sulfopyruvate + NADH + H+ (R07136, EC 1.1.1.37). Catalysed by malate dehydrogenase: A0J50_02290.
* L-Aspartate 4-semialdehyde <=> L-2,4-Diaminobutanoate. L-Glutamate + L-Aspartate 4-semialdehyde <=> 2-Oxoglutarate + L-2,4-Diaminobutanoate (R06977, EC 2.6.1.76). Catalysed by diaminobutyrate-2-oxoglutarate transaminase: A0J50_04915.
* Propanoyl-CoA <=> Propenoyl-CoA. Electron-transferring flavoprotein + Propanoyl-CoA <=> Reduced electron-transferring flavoprotein + Propenoyl-CoA (R04432, EC 1.3.8.1). Catalysed by butyryl-CoA dehydrogenase: A0J50_17155.
* 3-Oxopropanoate <=> Acetyl-CoA. 3-Oxopropanoate + CoA + NAD+ <=> Acetyl-CoA + CO2 + NADH + H+ (R00705, EC 1.2.1.18, 1.2.1.27). Catalysed by malonate-semialdehyde dehydrogenase (acetylating) / methylmalonate-semialdehyde dehydrogenase: A0J50_08245, A0J50_17170.
* 3-Oxopropanoate <=> Acetyl-CoA. 3-Oxopropanoate + CoA + NADP+ <=> Acetyl-CoA + CO2 + NADPH + H+ (R00706, EC 1.2.1.18). Catalysed by malonate-semialdehyde dehydrogenase (acetylating) / methylmalonate-semialdehyde dehydrogenase: A0J50_08245, A0J50_17170.
* Reduced FMN <=> FMN. Reduced FMN + NAD+ <=> FMN + NADH + H+ (R05705, EC 1.5.1.36). Catalysed by 4-hydroxyphenylacetate 3-hydroxylase, reductase component: A0J50_07920.
* 5-Carboxymethyl-2-hydroxymuconate <=> 5-Carboxy-2-oxohept-3-enedioate (R04379, EC 5.3.3.10). Catalysed by 5-carboxymethyl-2-hydroxymuconate isomerase: A0J50_06655.
* 1-Dephospho-KDO2-lipid A <=> 1-PEtN-KDO2-lipid A. Phosphatidylethanolamine + 1-Dephospho-KDO2-lipid A <=> Diacylglycerol + 1-PEtN-KDO2-lipid A (R12202, EC 2.7.8.43). Catalysed by lipid A ethanolaminephosphotransferase: A0J50_03530.
* GTP <=> (8S)-3',8-Cyclo-7,8-dihydroguanosine 5'-triphosphate. GTP + S-Adenosyl-L-methionine + Reduced acceptor <=> (8S)-3',8-Cyclo-7,8-dihydroguanosine 5'-triphosphate + 5'-Deoxyadenosine + L-Methionine + Acceptor (R09394, EC 4.1.99.22). Catalysed by GTP 3',8-cyclase: A0J50_07150.
* Adenylated molybdopterin <=> Molybdoenzyme molybdenum cofactor. Adenylated molybdopterin + Molybdate <=> Molybdoenzyme molybdenum cofactor + AMP + H2O (R09735, EC 2.10.1.1). Catalysed by molybdopterin molybdotransferase: A0J50_07170.
* L-Serine <=> Pyruvate. L-Serine <=> Pyruvate + Ammonia (R00220, EC 4.3.1.17, 4.3.1.19). Catalysed by L-serine dehydratase: A0J50_10925; threonine dehydratase: A0J50_03320, A0J50_07620.
* 8-Amino-7-(carboxyamino)nonanoate <=> Dethiobiotin. 8-Amino-7-(carboxyamino)nonanoate + ATP <=> Dethiobiotin + ADP + Orthophosphate (R12934, EC 6.3.3.3). Catalysed by dethiobiotin synthetase: A0J50_13460.
* 1D-myo-Inositol 3-phosphate <=> myo-Inositol. 1D-myo-Inositol 3-phosphate + H2O <=> myo-Inositol + Orthophosphate (R01187, EC 3.1.3.25). Catalysed by myo-inositol-1(or 4)-monophosphatase: A0J50_01865.
* Putrescine <=> gamma-L-Glutamylputrescine. ATP + L-Glutamate + Putrescine <=> ADP + Orthophosphate + gamma-L-Glutamylputrescine (R07414, EC 6.3.1.11). Catalysed by gamma-glutamylputrescine synthase: A0J50_06445.
* (S)-Malate <=> Pyruvate + CO2. (S)-Malate + NADP+ <=> Pyruvate + CO2 + NADPH + H+ (R00216, EC 1.1.1.40). Catalysed by malate dehydrogenase (oxaloacetate-decarboxylating)(NADP+): A0J50_05365.
* Dihydrolipoylprotein <=> Lipoylprotein. Dihydrolipoylprotein + NAD+ <=> Lipoylprotein + NADH + H+ (R03815, EC 1.8.1.4). Catalysed by dihydrolipoyl dehydrogenase: A0J50_02540, A0J50_03805, A0J50_09030.
* sn-Glycerol 3-phosphate <=> 1-Acyl-sn-glycerol 3-phosphate. sn-Glycerol 3-phosphate + Acyl-CoA <=> 1-Acyl-sn-glycerol 3-phosphate + CoA (R00851, EC 2.3.1.15). Catalysed by glycerol-3-phosphate O-acyltransferase: A0J50_01940.
* 1,2-Diacyl-sn-glycerol <=> Triacylglycerol. Triacylglycerol + CoA <=> 1,2-Diacyl-sn-glycerol + Acyl-CoA (R02251, EC 2.3.1.20). Catalysed by wax synthase / diacylglycerol O-acyltransferase: A0J50_03395.
* 2,5-Dioxopentanoate <=> 2-Oxoglutarate. 2,5-Dioxopentanoate + NADP+ + H2O <=> 2-Oxoglutarate + NADPH + H+ (R00264, EC 1.2.1.26). Catalysed by 2,5-dioxopentanoate dehydrogenase: A0J50_08010, A0J50_08270.
* (S)-1-Pyrroline-5-carboxylate <=> L-Proline. L-Proline + NAD+ <=> (S)-1-Pyrroline-5-carboxylate + NADH + H+ (R01248, EC 1.5.1.2). Catalysed by pyrroline-5-carboxylate reductase: A0J50_11495, A0J50_14225.
* 4-Amino-5-hydroxymethyl-2-methylpyrimidine <=> 4-Amino-2-methyl-5-(phosphooxymethyl)pyrimidine. ATP + 4-Amino-5-hydroxymethyl-2-methylpyrimidine <=> ADP + 4-Amino-2-methyl-5-(phosphooxymethyl)pyrimidine (R03471, EC 2.7.1.49). Catalysed by hydroxymethylpyrimidine/phosphomethylpyrimidine kinase: A0J50_13400.
* Prephenate <=> 3-(4-Hydroxyphenyl)pyruvate. Prephenate + NAD+ <=> 3-(4-Hydroxyphenyl)pyruvate + CO2 + NADH + H+ (R01728, EC 1.3.1.12). Catalysed by cyclohexadieny/prephenate dehydrogenase / 3-phosphoshikimate 1-carboxyvinyltransferase: A0J50_05685.
* Succinate semialdehyde <=> Succinate. Succinate semialdehyde + NAD+ + H2O <=> Succinate + NADH + H+ (R00713, EC 1.2.1.16). Catalysed by succinate-semialdehyde dehydrogenase / glutarate-semialdehyde dehydrogenase: gabD.
* Succinate semialdehyde <=> Succinate. Succinate semialdehyde + NADP+ + H2O <=> Succinate + NADPH + H+ (R00714, EC 1.2.1.16, 1.2.1.79). Catalysed by succinate-semialdehyde dehydrogenase / glutarate-semialdehyde dehydrogenase: gabD.
* L-Ornithine <=> D-Ornithine (R00672, EC 5.1.1.10). Catalysed by amino-acid racemase: A0J50_06040; amino-acid racemase: A0J50_10810.
* L-Arogenate <=> L-Phenylalanine. L-Arogenate <=> L-Phenylalanine + H2O + CO2 (R00691, EC 4.2.1.51). Catalysed by chorismate mutase / prephenate dehydratase: A0J50_05680.
* Benzene <=> Phenol. Benzene + Oxygen + NADH + H+ <=> Phenol + NAD+ + H2O (R10042, EC 1.14.13.244). Catalysed by phenol/toluene 2-monooxygenase (NADH) P3/A3: A0J50_11610; phenol/toluene 2-monooxygenase (NADH) P1/A1: A0J50_11600; phenol/toluene 2-monooxygenase (NADH) P2/A2: A0J50_11605; phenol/toluene 2-monooxygenase (NADH) P4/A4: A0J50_11615; phenol/toluene 2-monooxygenase (NADH) P5/A5: A0J50_11620.
* Phenol <=> Catechol. Phenol + Oxygen + NADH + H+ <=> Catechol + NAD+ + H2O (R10043, EC 1.14.13.244). Catalysed by phenol/toluene 2-monooxygenase (NADH) P3/A3: A0J50_11610; phenol/toluene 2-monooxygenase (NADH) P1/A1: A0J50_11600; phenol/toluene 2-monooxygenase (NADH) P2/A2: A0J50_11605; phenol/toluene 2-monooxygenase (NADH) P4/A4: A0J50_11615; phenol/toluene 2-monooxygenase (NADH) P5/A5: A0J50_11620.
* D-Glucose 1-phosphate <=> D-Glucose 6-phosphate (R08639, EC 5.4.2.2). Catalysed by phosphomannomutase / phosphoglucomutase: A0J50_13085.
* UDP-N-acetyl-alpha-D-glucosamine <=> UDP-N-acetyl-D-mannosamine (R00420, EC 5.1.3.14). Catalysed by UDP-N-acetylglucosamine 2-epimerase (non-hydrolysing): A0J50_04750.
* Hexadecanoic acid <=> Palmitoyl-CoA. ATP + Hexadecanoic acid + CoA <=> AMP + Palmitoyl-CoA + Diphosphate (R01280, EC 6.2.1.3). Catalysed by long-chain-fatty-acid---CoA ligase: A0J50_08160, A0J50_16680.
* Ubiquinone + NADH + H+ => Ubiquinol + NAD+. Ubiquinone + NADH + H+ + 4 H+ <=> Ubiquinol + NAD+ + 4 H+ (R11945, EC 7.1.1.2). Catalysed by NADH-quinone oxidoreductase subunit B: A0J50_13750; NADH-quinone oxidoreductase subunit E: A0J50_13740; NADH-quinone oxidoreductase subunit F: A0J50_13735; NADH-quinone oxidoreductase subunit G: A0J50_13730; NADH-quinone oxidoreductase subunit H: A0J50_13725; NADH-quinone oxidoreductase subunit I: A0J50_13720; NADH-quinone oxidoreductase subunit J: A0J50_13715; NADH-quinone oxidoreductase subunit K: A0J50_13710; NADH-quinone oxidoreductase subunit L: A0J50_13705; NADH-quinone oxidoreductase subunit M: A0J50_13700; NADH-quinone oxidoreductase subunit N: A0J50_13695; NADH-quinone oxidoreductase subunit C/D: A0J50_13745.
* D-Ribose 5-phosphate <=> 5-Phospho-alpha-D-ribose 1-diphosphate. ATP + D-Ribose 5-phosphate <=> AMP + 5-Phospho-alpha-D-ribose 1-diphosphate (R01049, EC 2.7.6.1). Catalysed by ribose-phosphate pyrophosphokinase: A0J50_08340, A0J50_13360.
* 2-Oxoadipate <=> Glutaryl-CoA. 2-Oxoadipate + CoA + NAD+ <=> Glutaryl-CoA + CO2 + NADH + H+ (R01933, EC 1.2.1.-). Catalysed by dihydrolipoyl dehydrogenase: A0J50_02540, A0J50_03805, A0J50_09030; 2-oxoglutarate dehydrogenase E2 component (dihydrolipoamide succinyltransferase): A0J50_03800.
* 3-Dehydroshikimate <=> 3,4-Dihydroxybenzoate. 3-Dehydroshikimate <=> 3,4-Dihydroxybenzoate + H2O (R01627, EC 4.2.1.118). Catalysed by 3-dehydroshikimate dehydratase: A0J50_07800.
* Malonyl-[acyl-carrier protein] + Hexadecanoyl-[acp] <=> 3-Oxostearoyl-[acp]. Hexadecanoyl-[acp] + Malonyl-[acyl-carrier protein] <=> 3-Oxostearoyl-[acp] + Acyl-carrier protein + CO2 (R07762, EC 2.3.1.41). Catalysed by 3-oxoacyl-[acyl-carrier-protein] synthase I: A0J50_13200.
* 3-Oxostearoyl-[acp] <=> (3R)-3-Hydroxyoctadecanoyl-[acyl-carrier protein]. 3-Oxostearoyl-[acp] + NADPH + H+ <=> (3R)-3-Hydroxyoctadecanoyl-[acyl-carrier protein] + NADP+ (R07763, EC 1.1.1.100). Catalysed by 3-oxoacyl-[acyl-carrier protein] reductase: fabG, A0J50_07910, A0J50_10435, A0J50_13415.
* (3R)-3-Hydroxyoctadecanoyl-[acyl-carrier protein] <=> (2E)-Octadecenoyl-[acp]. (3R)-3-Hydroxyoctadecanoyl-[acyl-carrier protein] <=> (2E)-Octadecenoyl-[acp] + H2O (R07764, EC 2.3.1.-, 4.2.1.-). Catalysed by 3-hydroxyacyl-[acyl-carrier-protein] dehydratase: A0J50_07335.
* (2E)-Octadecenoyl-[acp] <=> Octadecanoyl-[acyl-carrier protein]. (2E)-Octadecenoyl-[acp] + NADH + H+ <=> Octadecanoyl-[acyl-carrier protein] + NAD+ (R07765, EC 1.3.1.9). Catalysed by enoyl-[acyl-carrier protein] reductase I: A0J50_14910.
* Retinol <=> Retinal. Retinol + NAD+ <=> Retinal + NADH + H+ (R02124, EC 1.1.1.1). Catalysed by alcohol dehydrogenase: A0J50_03715, A0J50_06950; S-(hydroxymethyl)glutathione dehydrogenase / alcohol dehydrogenase: A0J50_08685, A0J50_18150, A0J50_18435, A0J50_18915.
* CoA <=> Acyl-carrier protein. CoA + Apo-[acyl-carrier protein] <=> Adenosine 3',5'-bisphosphate + Acyl-carrier protein (R01625, EC 2.7.8.7). Catalysed by enterobactin synthetase component D / holo-[acyl-carrier protein] synthase: A0J50_05200.
* Pantetheine 4'-phosphate <=> Dephospho-CoA. Dephospho-CoA + H2O <=> Pantetheine 4'-phosphate + AMP (R03036, EC 3.6.1.9). Catalysed by nucleoside triphosphate diphosphatase: A0J50_14370.
* Acetoacetyl-CoA <=> Acetoacetate. Succinyl-CoA + Acetoacetate <=> Succinate + Acetoacetyl-CoA (R00410, EC 2.8.3.5). Catalysed by 3-oxoacid CoA-transferase subunit A: A0J50_08910; 3-oxoacid CoA-transferase subunit B: A0J50_08915.
* Acetoacetyl-CoA <=> (S)-3-Hydroxybutanoyl-CoA. (S)-3-Hydroxybutanoyl-CoA + NADP+ <=> Acetoacetyl-CoA + NADPH + H+ (R01976, EC 1.1.1.157). Catalysed by 3-hydroxybutyryl-CoA dehydrogenase: A0J50_10880.
* (S)-3-Hydroxybutanoyl-CoA <=> (R)-3-Hydroxybutanoyl-CoA (R03276, EC 5.1.2.3). Catalysed by 3-hydroxyacyl-CoA dehydrogenase / enoyl-CoA hydratase / 3-hydroxybutyryl-CoA epimerase: A0J50_02955; 3-hydroxyacyl-CoA dehydrogenase / enoyl-CoA hydratase / 3-hydroxybutyryl-CoA epimerase / enoyl-CoA isomerase: fadB.
* (R)-3-Hydroxybutanoyl-CoA <=> Poly-beta-hydroxybutyrate. n (R)-3-Hydroxybutanoyl-CoA <=> Poly-beta-hydroxybutyrate + n CoA (R04254, EC 2.3.1.304). Catalysed by poly[(R)-3-hydroxyalkanoate] polymerase subunit PhaC: A0J50_05890.
* 3-Oxopropanoate <=> beta-Alanine. L-Alanine + 3-Oxopropanoate <=> Pyruvate + beta-Alanine (R00907, EC 2.6.1.18). Catalysed by beta-alanine--pyruvate transaminase: A0J50_08240.
* Propanoyl-CoA <=> Propanoyl phosphate. Propanoyl-CoA + Orthophosphate <=> Propanoyl phosphate + CoA (R00921, EC 2.3.1.8). Catalysed by phosphate acetyltransferase: A0J50_15065.
* Propanoyl-CoA <=> 2-Methylacetoacetyl-CoA. Propanoyl-CoA + Acetyl-CoA <=> CoA + 2-Methylacetoacetyl-CoA (R00927, EC 2.3.1.16). Catalysed by acetyl-CoA acyltransferase: fadA.
* 2,5-Dichloro-4-oxohex-2-enedioate <=> 2,5-Dichloro-carboxymethylenebut-2-en-4-olide. 2,5-Dichloro-carboxymethylenebut-2-en-4-olide + H2O <=> 2,5-Dichloro-4-oxohex-2-enedioate (R06835, EC 3.1.1.45). Catalysed by carboxymethylenebutenolidase: A0J50_08855.
* Fumarate <=> L-Aspartate. L-Aspartate <=> Fumarate + Ammonia (R00490, EC 4.3.1.1). Catalysed by aspartate ammonia-lyase: aspA (A0J50_08950).
* L-Glutamate <=> L-Glutamine. L-Glutamine + H2O <=> L-Glutamate + Ammonia (R00256, EC 3.5.1.2, 3.5.1.38, 6.3.5.5). Catalysed by glutaminase: A0J50_12640; carbamoyl-phosphate synthase large subunit: carB; carbamoyl-phosphate synthase small subunit: A0J50_03900; glutamin-(asparagin-)ase: A0J50_10115.
* L-Glutamate <=> D-Glutamate (R00260, EC 5.1.1.3). Catalysed by glutamate racemase: A0J50_00370, A0J50_15595.
* 2-Oxoglutarate <=> L-Glutamate. 2 L-Glutamate + NADP+ <=> L-Glutamine + 2-Oxoglutarate + NADPH + H+ (R00114, EC 1.4.1.13). Catalysed by glutamate synthase (NADPH) large chain: gltB.
* L-Glutamate <=> (S)-1-Pyrroline-5-carboxylate. (S)-1-Pyrroline-5-carboxylate + NAD+ + 2 H2O <=> L-Glutamate + NADH + H+ (R00707, EC 1.2.1.88). Catalysed by RHH-type transcriptional regulator, proline utilization regulon repressor / proline dehydrogenase / delta 1-pyrroline-5-carboxylate dehydrogenase: putA.
* 2-Oxoglutarate <=> L-Glutamate. L-Glutamate + NAD+ + H2O <=> 2-Oxoglutarate + Ammonia + NADH + H+ (R00243, EC 1.4.1.3). Catalysed by glutamate dehydrogenase (NAD(P)+): A0J50_01715.
* Glyoxylate <=> Glycolate. Glycolate + NADP+ <=> Glyoxylate + NADPH + H+ (R00465, EC 1.1.1.79). Catalysed by glyoxylate/hydroxypyruvate/2-ketogluconate reductase: A0J50_05805.
* (4R)-4-Hydroxy-2-oxoglutarate <=> L-erythro-4-Hydroxyglutamate. L-erythro-4-Hydroxyglutamate + 2-Oxoglutarate <=> (4R)-4-Hydroxy-2-oxoglutarate + L-Glutamate (R05052, EC 2.6.1.1). Catalysed by aspartate aminotransferase: A0J50_04655.
* L-erythro-4-Hydroxyglutamate <=> L-1-Pyrroline-3-hydroxy-5-carboxylate. L-1-Pyrroline-3-hydroxy-5-carboxylate + NAD+ + 2 H2O <=> L-erythro-4-Hydroxyglutamate + NADH + H+ (R04444, EC 1.2.1.88). Catalysed by RHH-type transcriptional regulator, proline utilization regulon repressor / proline dehydrogenase / delta 1-pyrroline-5-carboxylate dehydrogenase: putA.
* L-erythro-4-Hydroxyglutamate <=> L-1-Pyrroline-3-hydroxy-5-carboxylate. L-1-Pyrroline-3-hydroxy-5-carboxylate + NADP+ + 2 H2O <=> L-erythro-4-Hydroxyglutamate + NADPH + H+ (R04445, EC 1.2.1.88). Catalysed by RHH-type transcriptional regulator, proline utilization regulon repressor / proline dehydrogenase / delta 1-pyrroline-5-carboxylate dehydrogenase: putA.
* L-erythro-4-Hydroxyglutamate <=> L-4-Hydroxyglutamate semialdehyde. L-erythro-4-Hydroxyglutamate + NADH + H+ <=> L-4-Hydroxyglutamate semialdehyde + NAD+ + H2O (R05051, EC 1.2.1.88). Catalysed by RHH-type transcriptional regulator, proline utilization regulon repressor / proline dehydrogenase / delta 1-pyrroline-5-carboxylate dehydrogenase: putA.
* Hydroxypyruvate <=> 2-Hydroxy-3-oxopropanoate (R01394, EC 5.3.1.22). Catalysed by hydroxypyruvate isomerase: A0J50_14415.
* Pyruvate <=> (S)-Lactate. (S)-Lactate + 2 Ferricytochrome c <=> Pyruvate + 2 Ferrocytochrome c + 2 H+ (R00196, EC 1.1.2.3). Catalysed by L-lactate dehydrogenase (cytochrome): lldD (A0J50_17325).
* Acetate <=> Acetyl adenylate. ATP + Acetate <=> Diphosphate + Acetyl adenylate (R00316, EC 6.2.1.1). Catalysed by acetyl-CoA synthetase: A0J50_17160.
* Acetyl adenylate <=> Acetyl-CoA. Acetyl adenylate + CoA <=> AMP + Acetyl-CoA (R00236, EC 6.2.1.1). Catalysed by acetyl-CoA synthetase: A0J50_17160.
* Acetaldehyde <=> Acetate. Acetaldehyde + NADP+ + H2O <=> Acetate + NADPH + H+ (R00711, EC 1.2.1.-). Catalysed by aldehyde dehydrogenase: A0J50_06630.
* Acetaldehyde <=> Phosphonoacetaldehyde. Phosphonoacetaldehyde + H2O <=> Acetaldehyde + Orthophosphate (R00747, EC 3.11.1.1). Catalysed by phosphonoacetaldehyde hydrolase: A0J50_10775.
* (R)-Lactate <=> Methylglyoxal. (R)-Lactate <=> Methylglyoxal + H2O (R09796, EC 4.2.1.130). Catalysed by D-lactate dehydratase / protein deglycase: A0J50_03450.
* Pyruvate <=> Acetyl-CoA. Pyruvate + CoA + NAD+ <=> Acetyl-CoA + CO2 + NADH + H+ (R00209, EC 1.2.1.104). Catalysed by pyruvate dehydrogenase E1 component: aceE (A0J50_00715); dihydrolipoyl dehydrogenase: A0J50_02540, A0J50_03805, A0J50_09030; pyruvate dehydrogenase E2 component (dihydrolipoyllysine-residue acetyltransferase): A0J50_00720.
* Pyruvate <=> (R)-Lactate. (R)-Lactate + NAD+ <=> Pyruvate + NADH + H+ (R00704, EC 1.1.1.28). Catalysed by D-lactate dehydrogenase (quinone): A0J50_17320.
* Pyruvate <=> L-Cysteine. L-Cysteine + H2O <=> Hydrogen sulfide + Pyruvate + Ammonia (R00782, EC 4.4.1.13). Catalysed by cysteine-S-conjugate beta-lyase: A0J50_01980.
* L-Cystine <=> Thiocysteine. L-Cystine + H2O <=> Pyruvate + Ammonia + Thiocysteine (R02408, EC 4.4.1.13). Catalysed by cysteine-S-conjugate beta-lyase: A0J50_01980.
* L-Cysteate <=> 3-Sulfopyruvate. L-Cysteate + 2-Oxoglutarate <=> 3-Sulfopyruvate + L-Glutamate (R02433, EC 2.6.1.1). Catalysed by aspartate aminotransferase: A0J50_04655.
* D-Alanine <=> D-Alanyl-D-alanine. ATP + 2 D-Alanine <=> ADP + Orthophosphate + D-Alanyl-D-alanine (R01150, EC 6.3.2.4). Catalysed by D-alanine-D-alanine ligase: A0J50_00680.
* Pyruvate <=> Mercaptopyruvate. Mercaptopyruvate + Thioredoxin <=> Hydrogen sulfide + Pyruvate + Thioredoxin disulfide (R03105, EC 2.8.1.2). Catalysed by thiosulfate/3-mercaptopyruvate sulfurtransferase: A0J50_00445.
* L-Cysteine <=> D-Cysteine (R00903, EC 5.1.1.10). Catalysed by amino-acid racemase: A0J50_06040; amino-acid racemase: A0J50_10810.
* 3-Sulfinylpyruvate <=> 3-Sulfino-L-alanine. 3-Sulfino-L-alanine + 2-Oxoglutarate <=> 3-Sulfinylpyruvate + L-Glutamate (R02619, EC 2.6.1.1). Catalysed by aspartate aminotransferase: A0J50_04655.
* 3-Sulfino-L-alanine <=> Sulfur dioxide. 3-Sulfino-L-alanine <=> L-Alanine + Sulfur dioxide (R00863, EC 4.1.1.12). Catalysed by aspartate 4-decarboxylase: A0J50_05920.
* L-Cysteine + [Enzyme]-cysteine <=> [Enzyme]-S-sulfanylcysteine. [Enzyme]-cysteine + L-Cysteine <=> [Enzyme]-S-sulfanylcysteine + L-Alanine (R07460, EC 2.8.1.7). Catalysed by cysteine desulfurase: A0J50_09330.
* Taurine <=> Sulfoacetaldehyde. Taurine + H2O + 2 Ferricytochrome c <=> Sulfoacetaldehyde + Ammonia + 2 Ferrocytochrome c + 2 H+ (R01685, EC 1.4.2.-). Catalysed by taurine dehydrogenase large subunit: A0J50_17125.
* Pyruvate <=> (R)-Lactate. (R)-Lactate + Quinone <=> Pyruvate + Hydroquinone (R11591, EC 1.1.5.12). Catalysed by D-lactate dehydrogenase (quinone): A0J50_17320.
* Mercaptopyruvate <=> L-Cysteine. L-Cysteine + 2-Oxoglutarate <=> Mercaptopyruvate + Glutamate (R00896, EC 2.6.1.1). Catalysed by aspartate aminotransferase: A0J50_04655.
* Methylglyoxal <=> Hydroxyacetone. Methylglyoxal + NADPH + H+ <=> Hydroxyacetone + NADP+ (R02528, EC 1.1.1.-). Catalysed by NADP-dependent alcohol dehydrogenase: A0J50_18900.
* Oxaloacetate <=> L-Aspartate. L-Aspartate + H2O + Oxygen <=> Oxaloacetate + Ammonia + Hydrogen peroxide (R00357, EC 1.4.3.16). Catalysed by L-aspartate oxidase: A0J50_04570.
* 2-Oxoglutarate <=> Succinyl-CoA. 2-Oxoglutarate + CoA + NAD+ <=> Succinyl-CoA + CO2 + NADH + H+ (R08549, EC 1.2.1.105). Catalysed by 2-oxoglutarate dehydrogenase E1 component: A0J50_03795; dihydrolipoyl dehydrogenase: A0J50_02540, A0J50_03805, A0J50_09030; 2-oxoglutarate dehydrogenase E2 component (dihydrolipoamide succinyltransferase): A0J50_03800.
* D-Glutamate <=> D-Glutamine. D-Glutamine + H2O <=> D-Glutamate + Ammonia (R01579, EC 3.5.1.2, 3.5.1.38). Catalysed by glutaminase: A0J50_12640; glutamin-(asparagin-)ase: A0J50_10115.
* L-Glutamine <=> D-Glutamine (R00579, EC 5.1.1.10). Catalysed by amino-acid racemase: A0J50_06040; amino-acid racemase: A0J50_10810.
* Long-chain acyl-[acyl-carrier protein] <=> 5'-Methylthioadenosine. Acyl-[acyl-carrier protein] + S-Adenosyl-L-methionine <=> Acyl-carrier protein + 5'-Methylthioadenosine + N-Acyl-L-homoserine lactone (R08940, EC 2.3.1.184). Catalysed by acyl homoserine lactone synthase: A0J50_17110.
* 2-Methylpropanoyl-CoA <=> 2-Methylprop-2-enoyl-CoA. 2-Methylpropanoyl-CoA + Acceptor <=> 2-Methylprop-2-enoyl-CoA + Reduced acceptor (R02661, EC 1.3.8.1, 1.3.8.7). Catalysed by butyryl-CoA dehydrogenase: A0J50_17155; acyl-CoA dehydrogenase: A0J50_02360, A0J50_09290.
